A KEGG organism pathway
Organism: Prochlorococcus marinus subsp. pastoris CCMP1986 (Prokaryotes > Bacteria > Cyanobacteriota > Prochlorococcus)
Projected from a reference pathway through KEGG orthologs, so not all of it need apply to this organism.

## Reactions
- dTDP-glucose => dTDP-4-oxo-6-deoxy-D-glucose. dTDP-glucose <=> dTDP-4-oxo-6-deoxy-D-glucose + H2O (R06513, EC 4.2.1.46). Catalysed by dTDP-glucose 4,6-dehydratase: PMM1257.
- dTDP-4-dehydro-beta-L-rhamnose => dTDP-L-rhamnose. dTDP-L-rhamnose + NADP+ <=> dTDP-4-dehydro-beta-L-rhamnose + NADPH + H+ (R02777, EC 1.1.1.133). Catalysed by dTDP-4-dehydrorhamnose reductase: rfbD (PMM1233).
- D-Glucose 1-phosphate <=> D-Glucose 6-phosphate (R08639, EC 5.4.2.2). Catalysed by phosphoglucomutase: pgm (PMM0076).
- 1D-myo-Inositol 3-phosphate => myo-Inositol. 1D-myo-Inositol 3-phosphate + H2O <=> myo-Inositol + Orthophosphate (R01187, EC 3.1.3.25). Catalysed by myo-inositol-1(or 4)-monophosphatase: PMM0096, PMM0899.
- D-Glucose => D-Glucose 6-phosphate. ATP + D-Glucose <=> ADP + D-Glucose 6-phosphate (R00299, EC 2.7.1.2). Catalysed by glucokinase: PMM0596.

## Other genes on the map
- PMM1260: Nucleoside-diphosphate-sugar epimerase [K08678; EC 4.1.1.35]

The pathway described above: Streptomycin biosynthesis - Prochlorococcus marinus subsp. pastoris CCMP1986
KEGG pathway pmm00521
Class: Metabolism > Biosynthesis of other secondary metabolites
